Bacteroidota (hariszaf/metabolic_toy_model): superpathway of chorismate metabolism
Organism: an organism or community that the file does not name
3 reactions and 3 genes.
The model file names no subsystems; reactions are grouped by the subsystem or pathway that their identifiers have in BiGG, VMH, KEGG or MetaCyc, so a group may be only a fragment of its pathway.

- 1-4-Dihydroxy-2-naphthoate + Farnesylfarnesylgeraniol => CO2 + PPi + 2-Demethylmenaquinol 8 in the cytosol. 1,4-dihydroxy-2-naphthoate octaprenyltransferase (EC 2.5.1.74), encoded by ENSB:pm_9VqAygMY6Q4g.
- S-Adenosyl-L-methionine + 2-Demethylmenaquinol 8 <=> S-Adenosyl-homocysteine + H+ + Menaquinol 8 in the cytosol. S-adenosylmethione:2-demthylmenaquinole methyltransferase (menaquinone 8) (EC 2.1.1.163), encoded by ENSB:slp107MTQm1dLns.
- H2O + GTP => Formate + H+ + 7,8-Dihydroneopterin 3'-triphosphate in the cytosol. GTP 7,8-8,9-dihydrolase (EC 3.5.4.16), encoded by ENSB:oTvhn_plpCsZ1vO.

Genes: ENSB:pm_9VqAygMY6Q4g, ENSB:oTvhn_plpCsZ1vO, ENSB:slp107MTQm1dLns